AGORA2 Escherichia coli B7A: genome-scale metabolic model of Escherichia coli B7A (version 2.01)
AGORA2 reconstructs the metabolism of human-associated microbes: drafts from KBase/ModelSEED refined with the DEMETER pipeline (Heinken et al. 2023, PMID 36658342).

The model has 3477 reactions, 3049 metabolites and 1211 genes. Metabolites by compartment: cytosol 1943, extracellular space 553, periplasm 553.

Subsystems (reactions, genes):
- Transport, periplasmatic: 1134, 0
- Exchange/demand reaction: 567, 115
- Glycerophospholipid metabolism: 202, 70
- Drug metabolism: 182, 4
- Fatty acid synthesis: 132, 16
- Nucleotide interconversion: 73, 68
- Glycolysis/gluconeogenesis: 39, 67
- Arginine and proline metabolism: 38, 60
- Cell wall biosynthesis: 38, 35
- Phenylalanine metabolism: 35, 41
- Pentose and glucuronate interconversions: 34, 47
- Xenobiotics metabolism: 34, 38
- Reactions with no subsystem: 34, 19
- Valine, leucine, and isoleucine metabolism: 33, 37
- Pyruvate metabolism: 33, 67
- Pentose phosphate pathway: 31, 50
- Fructose and mannose metabolism: 30, 45
- Lipopolysaccharide biosynthesis: 30, 25
- Ubiquinone and other terpenoid-quinone biosynthesis: 27, 20
- Methionine and cysteine metabolism: 27, 33
- Folate metabolism: 26, 28
- Starch and sucrose metabolism: 25, 33
- Citric acid cycle: 24, 36
- Flavonoid, isoflavonoid, and polyphenol metabolism: 24, 22
- Pyrimidine synthesis: 23, 29
- Fatty acid oxidation: 22, 22
- Glycine, serine, alanine, and threonine metabolism: 22, 45
- Vitamin B12 metabolism: 21, 11
- Glyoxylate and dicarboxylate metabolism: 20, 36
- Lysine metabolism: 19, 21
- NAD metabolism: 19, 22
- Tryptophan metabolism: 18, 20
- Peptide metabolism: 18, 10
- Purine catabolism: 17, 22
- Terpenoid backbone biosynthesis: 17, 15
- Pyrimidine catabolism: 16, 18
- Propanoate metabolism: 16, 31
- Aminosugar metabolism: 16, 29
- Histidine metabolism: 16, 20
- Galactose metabolism: 16, 22
- Vitamin B6 metabolism: 14, 18
- Miscellaneous: 14, 27
- Vitamin B2 metabolism: 14, 16
- Purine synthesis: 13, 19
- CoA synthesis: 12, 16
- Glutamate metabolism: 11, 23
- Sulfur metabolism: 11, 19
- Glutathione metabolism: 10, 21
- Thiamine metabolism: 10, 15
- Alanine and aspartate metabolism: 10, 14
- Urea cycle: 9, 26
- Biotin metabolism: 9, 15
- Ascorbate and aldarate metabolism: 8, 10
- Butanoate metabolism: 8, 10
- Beta-alanine metabolism: 8, 22
- Heme synthesis: 8, 9
- Tyrosine metabolism: 7, 17
- Nitrogen metabolism: 7, 6
- Inositol phosphate metabolism: 7, 6
- Bile acid metabolism: 6, 3
- Plant polysaccharide degradation: 6, 6
- Sphingolipid metabolism: 6, 6
- Others: 6, 8
- Vitamin A metabolism: 6, 13
- Methane metabolism: 5, 6
- Nucleotide sugar metabolism: 5, 9
- Unassigned: 5, 6
- N-glycan degradation: 4, 5
- Phenylpropanoid biosynthesis: 4, 2
- Cholesterol metabolism: 4, 3
- O-glycan degradation: 4, 1
- Geraniol degradation: 4, 10
- Fluorobenzoate degradation: 3, 1
- Benzoate degradation: 3, 2
- Aminobenzoate degradation: 3, 3
- Nucleotide salvage pathway: 3, 5
- Tetrahydrobiopterin metabolism: 3, 4
- Squalene and cholesterol synthesis: 3, 6
- Fatty acid biosynthesis: 3, 3
- Taurine and hypotaurine metabolism: 3, 8
- ROS detoxification: 3, 8
- Zeatin biosynthesis: 2, 2
- Toluene degradation: 2, 4
- Heparan sulfate degradation: 2, 3
- Atrazine degradation: 2, 2
- Oxidative phosphorylation: 2, 3
- Steroid metabolism: 2, 5
- Biosynthesis of siderophore group nonribosomal peptides: 2, 2
- Polyketide sugar unit biosynthesis: 2, 1
- Nicotine degradation: 2, 2
- Primary amine metabolism: 2, 4
- Diterpenoid biosynthesis: 2, 1
- tRNA Charging: 2, 3
- Selenoamino acid metabolism: 2, 5
- Histone phosphorylation: 2, 5
- Limonene and pinene degradation: 2, 3
- CoA catabolism: 2, 3
- Isoquinoline alkaloid biosynthesis: 2, 2
- Carbon fixation pathways in prokaryotes: 1, 4
- Glycine, serine and threonine metabolism: 1, 2
- Transport, extracellular: 1, 0
- C5-branched dibasic acid metabolism: 1, 2
- Glycosphingolipid metabolism: 1, 2
- Arachidonic acid metabolism: 1, 2
- Naphthalene degradation: 1, 1
- D-Arginine and D-ornithine metabolism: 1, 2
- Oxalate metabolism: 1, 1
- Cyanoamino acid metabolism: 1, 3
- Lipoate metabolism: 1, 2
- Carbon fixation in photosynthetic organisms: 1, 1
- Bile acid synthesis: 1, 8